Tyrosine metabolism in Lachnoclostridium nov ERR1203939
Subsystem of AGORA2 Lachnoclostridium nov ERR1203939, a genome-scale metabolic model of Lachnoclostridium nov ERR1203939, version 2.01. It holds 3 reactions and 6 genes.
Reactions are grouped by the subsystem they have in other AGORA2 strains.

1. prephenate dehydrogenase, EC 1.3.1.12
   Nicotinamide adenine dinucleotide + Prephenate -> 3-(4-hydroxyphenyl)pyruvate + Carbon dioxide + Nicotinamide adenine dinucleotide - reduced  (cytoplasm)
   Genes: ERR1203939.contigs.RAST.CDS.888
   MetaNetX MNXR4402

2. Tyrosine Transaminase, EC 2.6.1.1, 2.6.1.5, 2.6.1.57, 2.6.1.9
   2-Oxoglutarate + L-tyrosine <-> 3-(4-hydroxyphenyl)pyruvate + L-glutamate  (cytoplasm)
   Genes: ERR1203939.contigs.RAST.CDS.3957 or ERR1203939.contigs.RAST.CDS.791 or ERR1203939.contigs.RAST.CDS.1793 or ERR1203939.contigs.RAST.CDS.1793 or ((ERR1203939.contigs.RAST.CDS.443 or ERR1203939.contigs.RAST.CDS.1794) and unknown gene)
   KEGG R00734; MetaNetX MNXR105000

3. PrephenateNADP+ oxidoreductase(decarboxylating), EC 1.3.1.13
   Nicotinamide adenine dinucleotide phosphate + Prephenate -> 3-(4-hydroxyphenyl)pyruvate + Carbon dioxide + Nicotinamide adenine dinucleotide phosphate - reduced  (cytoplasm)
   Genes: ERR1203939.contigs.RAST.CDS.888
   MetaNetX MNXR4403